Methane metabolism in an organism or community that the file does not name
Subsystem of Aliivibrio_sp_A16_bc60_testmultiplegenomes (TheMEMOLab/SalmonMicrobialGenomeAtlas_SMGA), a genome-scale metabolic model of an organism or community that the file does not name. It holds 7 reactions and 9 genes.
The model file names no subsystems; reactions are grouped by the subsystem or pathway that their identifiers have in BiGG, VMH, KEGG or MetaCyc, so a group may be only a fragment of its pathway.

- Hydrogen + coF240 ⇌ coF240h in the cytosol. Hydrogen Coenzyme F420 oxidoreductase (EC 1.12.98.1), encoded by Aliivibrio_sp._A16_bc60__testmultiplegenomes.RAST.CDS.1925.
- H2O + S-Formylglutathione ⇌ H+ + Reduced glutathione + Formate in the cytosol. S Formylglutathione hydrolase (EC 3.1.2.12), encoded by Aliivibrio_sp._A16_bc60__testmultiplegenomes.RAST.CDS.1246.
- Reduced glutathione + Formaldehyde ⇌ Hydroxymethylglutathione in the cytosol. S hydroxymethylglutathione synthase (EC 4.4.1.22), encoded by Aliivibrio_sp._A16_bc60__testmultiplegenomes.RAST.CDS.3045.
- NAD+ + Hydroxymethylglutathione ⇌ H+ + NADH + S-Formylglutathione in the cytosol. S hydroxymethylglutathione dehydrogenase (EC 1.-.-.-, 1.1.1.284), encoded by Aliivibrio_sp._A16_bc60__testmultiplegenomes.RAST.CDS.1251 or Aliivibrio_sp._A16_bc60__testmultiplegenomes.RAST.CDS.1247.
- ATP + D-Fructose 6-phosphate → H+ + ADP + D-Fructose 1,6-bisphosphate in the cytosol. ATP D fructose 6 phosphate 1 phosphotransferase (EC 2.7.1.11), encoded by Aliivibrio_sp._A16_bc60__testmultiplegenomes.RAST.CDS.381.
- H2O + D-Fructose 1,6-bisphosphate → Phosphate + D-Fructose 6-phosphate in the cytosol. D Fructose 1 6 bisphosphate 1 phosphohydrolase (EC 3.1.3.11), encoded by Aliivibrio_sp._A16_bc60__testmultiplegenomes.RAST.CDS.864 or Aliivibrio_sp._A16_bc60__testmultiplegenomes.RAST.CDS.812.
- D-Fructose 1,6-bisphosphate ⇌ Dihydroxyacetone phosphate + Glyceraldehyde 3-phosphate in the cytosol. D fructose 1 6 bisphosphate D glyceraldehyde 3 phosphate lyase glycerone phosphate forming (EC 4.1.2.13), encoded by Aliivibrio_sp._A16_bc60__testmultiplegenomes.RAST.CDS.161.

Genes: Aliivibrio_sp._A16_bc60__testmultiplegenomes.RAST.CDS.1246, Aliivibrio_sp._A16_bc60__testmultiplegenomes.RAST.CDS.381, Aliivibrio_sp._A16_bc60__testmultiplegenomes.RAST.CDS.864, Aliivibrio_sp._A16_bc60__testmultiplegenomes.RAST.CDS.812, Aliivibrio_sp._A16_bc60__testmultiplegenomes.RAST.CDS.161, Aliivibrio_sp._A16_bc60__testmultiplegenomes.RAST.CDS.3045, Aliivibrio_sp._A16_bc60__testmultiplegenomes.RAST.CDS.1251, Aliivibrio_sp._A16_bc60__testmultiplegenomes.RAST.CDS.1247, Aliivibrio_sp._A16_bc60__testmultiplegenomes.RAST.CDS.1925